# Cardiolipin Biosynthesis CL(i-13:0/a-17:0/i-13:0/i-20:0)[rac] (SMP0420996, PW434188)

Organism: Mus musculus
Category: Metabolite Pathway / Metabolic
Propagated by homology from PW374162

## Description
Cardiolipin (CL) is an important component of the inner mitochondrial membrane where it constitutes about 20% of the total lipid composition. It is essential for the optimal function of numerous enzymes that are involved in mitochondrial energy metabolism (Wikipedia). Cardiolipin biosynthesis occurs mainly in the mitochondria, but there also exists an alternative synthesis route for CDP-diacylglycerol that takes place in the endoplasmic reticulum. This second route may supplement this pathway. All membrane-localized enzymes are coloured dark green in the image. First, dihydroxyacetone phosphate (or glycerone phosphate) from glycolysis is used by the cytosolic enzyme glycerol-3-phosphate dehydrogenase [NAD(+)] to synthesize sn-glycerol 3-phosphate. Second, the mitochondrial outer membrane enzyme glycerol-3-phosphate acyltransferase esterifies an acyl-group to the sn-1 position of sn-glycerol 3-phosphate to form 1-acyl-sn-glycerol 3-phosphate (lysophosphatidic acid or LPA). Third, the enzyme 1-acyl-sn-glycerol-3-phosphate acyltransferase converts LPA into phosphatidic acid (PA or 1,2-diacyl-sn-glycerol 3-phosphate) by esterifying an acyl-group to the sn-2 position of the glycerol backbone. PA is then transferred to the inner mitochondrial membrane to continue cardiolipin synthesis. Fourth, magnesium-dependent phosphatidate cytidylyltransferase catalyzes the conversion of PA into CDP-diacylglycerol. Fifth, CDP-diacylglycerol--glycerol-3-phosphate 3-phosphatidyltransferase synthesizes phosphatidylglycerophosphate (PGP). Sixth, phosphatidylglycerophosphatase and protein-tyrosine phosphatase dephosphorylates PGP to form phosphatidylglycerol (PG). Last, cardiolipin synthase catalyzes the synthesis of cardiolipin by transferring a phosphatidyl group from a second CDP-diacylglycerol to PG. It requires a divalent metal cation cofactor.

## Proteins
Glycerol-3-phosphate dehydrogenase [NAD(+)], cytoplasmic (Gpd1, P13707); Glycerol-3-phosphate dehydrogenase [NAD(+)], cytoplasmic (Gpd1, Q5DTS5); 1-Acyl-sn-glycerol-3-phosphate acyltransferase epsilon (Agpat5, Q9D1E8); 1-acyl-sn-glycerol-3-phosphate acyltransferase epsilon (Agpat5, Q8CGN6); Phosphatidate cytidylyltransferase 2 (Cds2, Q99L43); Phosphatidate cytidylyltransferase 2 (Cds2, Q6NSU1); CDP-diacylglycerol--glycerol-3-phosphate 3-phosphatidyltransferase, mitochondrial (Pgs1, Q8BHF7); CDP-diacylglycerol--glycerol-3-phosphate 3-phosphatidyltransferase, mitochondrial (Pgs1, Q8R4R7); Phosphatidylglycerophosphatase and protein-tyrosine phosphatase 1 (Ptpmt1, Q66GT5); Phosphatidylglycerophosphatase and protein-tyrosine phosphatase 1 (Ptpmt1, Q9D622); Glycerol-3-phosphate acyltransferase; Cardiolipin synthase

## Genes in the diagram
Gpam, Crls1

## Metabolites
Anteisoheptadecanoyl-CoA; CDP-DG(i-13:0/a-17:0); CDP-DG(i-13:0/i-20:0); Coenzyme A; Cytidine monophosphate; Cytidine triphosphate; Dihydroxyacetone phosphate; Glycerol 3-phosphate; Hydrogen Ion; Isotridecanoyl-CoA; LysoPA(i-13:0/0:0); NAD; NADH; PA(i-13:0/a-17:0); PG(16:0/16:0); PGP(i-13:0/a-17:0); Phosphate; Pyrophosphate; Water

## Reactions among these elements
1. Dihydroxyacetone phosphate + NADH => Glycerol 3-phosphate + NAD; catalyst: Glycerol-3-phosphate dehydrogenase [NAD(+)], cytoplasmic (Gpd1)
2. Isotridecanoyl-CoA + Glycerol 3-phosphate => Coenzyme A + LysoPA(i-13:0/0:0); catalyst: Glycerol-3-phosphate acyltransferase
3. LysoPA(i-13:0/0:0) + Anteisoheptadecanoyl-CoA => PA(i-13:0/a-17:0) + Coenzyme A; catalyst: 1-Acyl-sn-glycerol-3-phosphate acyltransferase epsilon
4. Cytidine triphosphate + PA(i-13:0/a-17:0) => Pyrophosphate + CDP-DG(i-13:0/a-17:0); catalyst: Phosphatidate cytidylyltransferase 2
5. CDP-DG(i-13:0/a-17:0) + Glycerol 3-phosphate => PGP(i-13:0/a-17:0) + Cytidine monophosphate; catalyst: CDP-diacylglycerol--glycerol-3-phosphate 3-phosphatidyltransferase, mitochondrial

## References
PMID 3027100, PMID 3755721, PMID 3015943, PMID 1721057, PMID 16682971, PMID 16141072